# Folate transport and metabolism - Pseudomonas oryzihabitans USDA-ARS-USMARC-56511
KEGG pathway por04981
Organism: Pseudomonas oryzihabitans USDA-ARS-USMARC-56511 (Prokaryotes > Bacteria > other Gammaproteobacteria > Pseudomonas)
Derived from the reference map by orthology, which does not show that the pathway is active here.
Class: Organismal Systems > Digestive system

Genes
* APT59_20600: 5-formyltetrahydrofolate cyclo-ligase [K01934; EC 6.3.3.2]
* APT59_04770: diacylglycerol kinase [K00287; EC 1.5.1.3]
* glyA (APT59_03565): serine hydroxymethyltransferase [K00600; EC 2.1.2.1]
* glyA (APT59_21565): serine hydroxymethyltransferase [K00600; EC 2.1.2.1]
* APT59_18040: thymidylate synthase [K00560; EC 2.1.1.45]
* APT59_11270: methionine synthase [K00548; EC 2.1.1.13]
